One subsystem of Oleispira_sp_MAG_04_testmultiplegenomes (TheMEMOLab/SalmonMicrobialGenomeAtlas_SMGA), a genome-scale metabolic model of an organism or community that the file does not name: 9 reactions and 10 genes.

- L-cysteinylglycine + H2O -> L-cysteine + Glycine in the cytosol. Alanyl Aminopeptidase (Cys-Gly) (EC 3.4.11.1, 3.4.11.2, 3.4.11.23), encoded by (Oleispira_sp._MAG_04__testmultiplegenomes.RAST.CDS.1389 or Oleispira_sp._MAG_04__testmultiplegenomes.RAST.CDS.2264) or Oleispira_sp._MAG_04__testmultiplegenomes.RAST.CDS.3709 or Oleispira_sp._MAG_04__testmultiplegenomes.RAST.CDS.2712.
- ATP + L-cysteine + L-glutamate -> ADP + gamma-L-Glutamyl-L-cysteine + H+ + phosphate in the cytosol. Gamma-Glutamylcysteine Synthetase (EC 6.3.2.2), encoded by Oleispira_sp._MAG_04__testmultiplegenomes.RAST.CDS.1195.
- ATP + gamma-L-Glutamyl-L-cysteine + Glycine -> ADP + Reduced glutathione + H+ + phosphate in the cytosol. Glutathione Synthetase (EC 6.3.2.3), encoded by Oleispira_sp._MAG_04__testmultiplegenomes.RAST.CDS.3149.
- 2 Reduced glutathione + Hydrogen peroxide -> Oxidized glutathione + 2 H2O in the cytosol. Glutathione Peroxidase, encoded by Oleispira_sp._MAG_04__testmultiplegenomes.RAST.CDS.2476.
- 2 Reduced glutathione + NADP+ <-> Oxidized glutathione + H+ + NADPH in the cytosol. glutathione disulfide reductase, encoded by Oleispira_sp._MAG_04__testmultiplegenomes.RAST.CDS.1611.
- 5-oxoprolinate + ATP + 2 H2O -> ADP + L-glutamate + H+ + phosphate in the cytosol. 5-Oxoproline Amidohydrolase (ATP-Hydrolysing) (Ir), encoded by Oleispira_sp._MAG_04__testmultiplegenomes.RAST.CDS.1662 or Oleispira_sp._MAG_04__testmultiplegenomes.RAST.CDS.1662.
- L-3-Cyanoalanine + L-glutamate + H+ <-> gamma-Glutamyl-beta-cyanoalanine + H2O in the cytosol. (5-Glutamyl)-peptide:amino-acid 5-glutamyltransferase, encoded by Oleispira_sp._MAG_04__testmultiplegenomes.RAST.CDS.3190.
- L-3-Cyanoalanine + L-glutamate + 2 H+ -> gamma-Glutamyl-3-aminopropiononitrile + CO2 + H2O in the cytosol. (5-Glutamyl)-peptide:amino-acid 5-glutamyltransferase, encoded by Oleispira_sp._MAG_04__testmultiplegenomes.RAST.CDS.3190.
- L-cysteinylglycine + L-glutamate -> Reduced glutathione + H2O in the cytosol. Gamma-glutamyltransferase, encoded by Oleispira_sp._MAG_04__testmultiplegenomes.RAST.CDS.3190.

Genes: Oleispira_sp._MAG_04__testmultiplegenomes.RAST.CDS.3190, Oleispira_sp._MAG_04__testmultiplegenomes.RAST.CDS.1389, Oleispira_sp._MAG_04__testmultiplegenomes.RAST.CDS.2264, Oleispira_sp._MAG_04__testmultiplegenomes.RAST.CDS.3709, Oleispira_sp._MAG_04__testmultiplegenomes.RAST.CDS.2712, Oleispira_sp._MAG_04__testmultiplegenomes.RAST.CDS.1195, Oleispira_sp._MAG_04__testmultiplegenomes.RAST.CDS.2476, Oleispira_sp._MAG_04__testmultiplegenomes.RAST.CDS.1611, Oleispira_sp._MAG_04__testmultiplegenomes.RAST.CDS.3149, Oleispira_sp._MAG_04__testmultiplegenomes.RAST.CDS.1662

Subsystem: Glutathione metabolism